# Metabolic pathways - Ralstonia insidiosa (part 3 of 9)
KEGG pathway rin01100
Organism: Ralstonia insidiosa (Prokaryotes > Bacteria > Betaproteobacteria > Ralstonia)
Genes are placed on KEGG's reference pathway by orthology. The organism may not use every step.

## Tryptophan biosynthesis, chorismate => tryptophan (module M00023, complete in this genome)
2) Anthranilate <=> N-(5-Phospho-D-ribosyl)anthranilate. N-(5-Phospho-D-ribosyl)anthranilate + Diphosphate <=> Anthranilate + 5-Phospho-alpha-D-ribose 1-diphosphate (R01073, EC 2.4.2.18). Catalysed by anthranilate phosphoribosyltransferase: trpD (ACS15_3191).
3) N-(5-Phospho-D-ribosyl)anthranilate <=> 1-(2-Carboxyphenylamino)-1-deoxy-D-ribulose 5-phosphate (R03509, EC 5.3.1.24). Catalysed by phosphoribosylanthranilate isomerase: ACS15_1186.
4) 1-(2-Carboxyphenylamino)-1-deoxy-D-ribulose 5-phosphate <=> Indoleglycerol phosphate. 1-(2-Carboxyphenylamino)-1-deoxy-D-ribulose 5-phosphate <=> Indoleglycerol phosphate + CO2 + H2O (R03508, EC 4.1.1.48). Catalysed by indole-3-glycerol phosphate synthase: ACS15_3192.
5) Indoleglycerol phosphate <=> L-Tryptophan. L-Serine + Indoleglycerol phosphate <=> L-Tryptophan + D-Glyceraldehyde 3-phosphate + H2O (R02722, EC 4.2.1.20). Catalysed by tryptophan synthase alpha chain: trpA (ACS15_1189); tryptophan synthase beta chain: trpB (ACS15_1187).

## Ornithine biosynthesis, glutamate => ornithine (module M00028, complete in this genome)
1) L-Glutamate <=> N-Acetyl-L-glutamate. Acetyl-CoA + L-Glutamate <=> CoA + N-Acetyl-L-glutamate (R00259, EC 2.3.1.1). Catalysed by amino-acid N-acetyltransferase: ACS15_5617; glutamate N-acetyltransferase / amino-acid N-acetyltransferase: argJ (ACS15_3131); amino-acid N-acetyltransferase: argA (ACS15_2123).
2) N-Acetyl-L-glutamate <=> N-Acetyl-L-glutamate 5-phosphate. ATP + N-Acetyl-L-glutamate <=> ADP + N-Acetyl-L-glutamate 5-phosphate (R02649, EC 2.7.2.8). Catalysed by acetylglutamate kinase: argB (ACS15_3864).
3) N-Acetyl-L-glutamate 5-phosphate <=> N-Acetyl-L-glutamate 5-semialdehyde. N-Acetyl-L-glutamate 5-semialdehyde + Orthophosphate + NADP+ <=> N-Acetyl-L-glutamate 5-phosphate + NADPH + H+ (R03443, EC 1.2.1.38). Catalysed by N-acetyl-gamma-glutamyl-phosphate reductase: ACS15_0056, ACS15_3749.
4) N-Acetyl-L-glutamate 5-semialdehyde <=> N-Acetylornithine. N-Acetylornithine + 2-Oxoglutarate <=> N-Acetyl-L-glutamate 5-semialdehyde + L-Glutamate (R02283, EC 2.6.1.11). Catalysed by acetylornithine/N-succinyldiaminopimelate aminotransferase: ACS15_2690.
5) N-Acetylornithine <=> L-Ornithine. N-Acetylornithine + H2O <=> Acetate + L-Ornithine (R00669, EC 3.5.1.16). Catalysed by acetylornithine deacetylase: ACS15_1582, ACS15_3167. Alternatively: N-Acetylornithine + L-Glutamate <=> L-Ornithine + N-Acetyl-L-glutamate (R02282, EC 2.3.1.35). Catalysed by glutamate N-acetyltransferase / amino-acid N-acetyltransferase: argJ.

## Pyrimidine degradation, uracil => beta-alanine, thymine => 3-aminoisobutanoate (module M00046, complete in this genome)
1) Uracil <=> 5,6-Dihydrouracil. 5,6-Dihydrouracil + NAD+ <=> Uracil + NADH + H+ (R00977, EC 1.3.1.1). Catalysed by dihydropyrimidine dehydrogenase (NAD+) subunit PreT: ACS15_2129; dihydropyrimidine dehydrogenase (NAD+) subunit PreA: ACS15_2128.
2) 5,6-Dihydrouracil <=> 3-Ureidopropionate. 5,6-Dihydrouracil + H2O <=> 3-Ureidopropionate (R02269, EC 3.5.2.2). Catalysed by dihydropyrimidinase: hydA (ACS15_2126).
3) 3-Ureidopropionate <=> beta-Alanine. 3-Ureidopropionate + H2O <=> beta-Alanine + CO2 + Ammonia (R00905, EC 3.5.1.6). Catalysed by beta-ureidopropionase / N-carbamoyl-L-amino-acid hydrolase: ACS15_2130, ACS15_4114, ACS15_5356.
4) New starting compound: Thymine <=> (R)-5,6-Dihydrothymine. (R)-5,6-Dihydrothymine + NAD+ <=> Thymine + NADH + H+ (R11026, EC 1.3.1.1). Catalysed by dihydropyrimidine dehydrogenase (NAD+) subunit PreT: ACS15_2129; dihydropyrimidine dehydrogenase (NAD+) subunit PreA: ACS15_2128.
5) (R)-5,6-Dihydrothymine <=> (R)-3-Ureidoisobutyrate. (R)-5,6-Dihydrothymine + H2O <=> (R)-3-Ureidoisobutyrate (R03055, EC 3.5.2.2). Catalysed by dihydropyrimidinase: hydA.
6) (R)-3-Ureidoisobutyrate <=> (R)-3-Amino-2-methylpropanoate. (R)-3-Ureidoisobutyrate + H2O <=> (R)-3-Amino-2-methylpropanoate + CO2 + Ammonia (R04666, EC 3.5.1.6). Catalysed by beta-ureidopropionase / N-carbamoyl-L-amino-acid hydrolase: ACS15_2130, ACS15_4114, ACS15_5356.

## Glyoxylate cycle (module M00012, complete in this genome)
1) Acetyl-CoA + Oxaloacetate <=> Citrate. Reaction R00351 (gltA, ACS15_3673, ACS15_5553), as in step 1 of module M00009.
2) Citrate <=> cis-Aconitate. Reaction R01325 (acnB, acnA), as in step 2 of module M00009.
3) cis-Aconitate <=> Isocitrate. Reaction R01900 (acnB, acnA), as in step 2 of module M00009.
4) Isocitrate <=> Glyoxylate. Isocitrate <=> Succinate + Glyoxylate (R00479, EC 4.1.3.1). Catalysed by isocitrate/methylisocitrate lyase: aceA, ACS15_3960.
5) Acetyl-CoA + Glyoxylate <=> (S)-Malate. (S)-Malate + CoA <=> Acetyl-CoA + H2O + Glyoxylate (R00472, EC 2.3.3.9). Catalysed by malate synthase: aceB (ACS15_1995).
6) (S)-Malate <=> Oxaloacetate. Reaction R00342 (mdh), as in step 10 of module M00009.

## Threonine biosynthesis, aspartate => homoserine => threonine (module M00018, complete in this genome)
1) L-Aspartate <=> 4-Phospho-L-aspartate. Reaction R00480 (ACS15_2228), as in step 1 of module M00016.
2) 4-Phospho-L-aspartate <=> L-Aspartate 4-semialdehyde. Reaction R02291 (asd), as in step 2 of module M00016.
3) L-Aspartate 4-semialdehyde <=> L-Homoserine. L-Homoserine + NAD+ <=> L-Aspartate 4-semialdehyde + NADH + H+ (R01773, EC 1.1.1.3). Catalysed by homoserine dehydrogenase: ACS15_2041. Alternatively: L-Homoserine + NADP+ <=> L-Aspartate 4-semialdehyde + NADPH + H+ (R01775, EC 1.1.1.3). Catalysed by homoserine dehydrogenase: ACS15_2041.
4) L-Homoserine <=> O-Phospho-L-homoserine. ATP + L-Homoserine <=> ADP + O-Phospho-L-homoserine (R01771, EC 2.7.1.39). Catalysed by homoserine kinase type II: thrB (ACS15_0936).
5) O-Phospho-L-homoserine <=> L-Threonine. O-Phospho-L-homoserine + H2O <=> L-Threonine + Orthophosphate (R01466, EC 4.2.3.1). Catalysed by threonine synthase: thrC (ACS15_2040).

## Purine degradation, xanthine => urea (module M00546, complete in this genome)
1) Xanthine <=> Urate. Xanthine + NAD+ + H2O <=> Urate + NADH + H+ (R02103, EC 1.17.1.4). Catalysed by xanthine dehydrogenase small subunit: xdhA (ACS15_1067); xanthine dehydrogenase large subunit: xdhB (ACS15_1066).
2) Urate <=> 5-Hydroxyisourate. Urate + NADH + H+ + Oxygen <=> 5-Hydroxyisourate + NAD+ + H2O (R09514, EC 1.14.13.113). Catalysed by FAD-dependent urate hydroxylase: ACS15_1247.
3) 5-Hydroxyisourate <=> 5-Hydroxy-2-oxo-4-ureido-2,5-dihydro-1H-imidazole-5-carboxylate. 5-Hydroxyisourate + H2O <=> 5-Hydroxy-2-oxo-4-ureido-2,5-dihydro-1H-imidazole-5-carboxylate (R06601, EC 3.5.2.17). Catalysed by 5-hydroxyisourate hydrolase: ACS15_1060, ACS15_3611, ACS15_4048.
4) 5-Hydroxy-2-oxo-4-ureido-2,5-dihydro-1H-imidazole-5-carboxylate <=> (S)-Allantoin. 5-Hydroxy-2-oxo-4-ureido-2,5-dihydro-1H-imidazole-5-carboxylate <=> (S)-Allantoin + CO2 (R06604, EC 4.1.1.97). Catalysed by 2-oxo-4-hydroxy-4-carboxy-5-ureidoimidazoline decarboxylase: ACS15_1053, ACS15_1054.
5) (S)-Allantoin <=> Allantoate. (S)-Allantoin + H2O <=> Allantoate (R02425, EC 3.5.2.5). Catalysed by allantoinase: ACS15_1055.
6) Allantoate <=> Urea. Allantoate + H2O <=> (S)-Ureidoglycolate + Urea (R02422, EC 3.5.3.4). Catalysed by allantoicase: alc (ACS15_3570).

## Pyrimidine deoxyribonucleotide biosynthesis, UDP => dTTP (module M00938, complete in this genome)
1) UDP <=> dUDP. Reaction R02018 (ACS15_3098, ACS15_3097), as in step 7 of module M00053.
2) dUDP <=> dUTP. Reaction R02331 (ndk), as in step 8 of module M00053.
3) dUTP <=> dUMP. dUTP + H2O <=> dUMP + Diphosphate (R02100, EC 3.6.1.23). Catalysed by dUTP diphosphatase: dut (ACS15_2755).
4) dUMP <=> dTMP. dUMP + 5,10-Methylenetetrahydrofolate <=> Dihydrofolate + dTMP (R02101, EC 2.1.1.45). Catalysed by thymidylate synthase: thyA (ACS15_2457).
5) dTMP <=> dTDP. ATP + dTMP <=> ADP + dTDP (R02094, EC 2.7.4.9). Catalysed by dTMP kinase: tmk (ACS15_1692).
6) dTDP <=> dTTP. ATP + dTDP <=> ADP + dTTP (R02093, EC 2.7.4.6). Catalysed by nucleoside-diphosphate kinase: ndk.

## Adenine ribonucleotide degradation, AMP => Urate (module M00958, complete in this genome)
1) AMP <=> IMP. Reaction R00181. No gene is listed for this step.
2) IMP <=> Inosine. IMP + H2O <=> Inosine + Orthophosphate (R01126, EC 3.1.3.5). Catalysed by 5'-nucleotidase: ACS15_3486; 5'/3'-nucleotidase: surE (ACS15_2162); 5'-nucleotidase / UDP-sugar diphosphatase: ACS15_2543.
3) From the substrate of step 1: AMP <=> Adenosine. AMP + H2O <=> Adenosine + Orthophosphate (R00183, EC 3.1.3.5). Catalysed by 5'-nucleotidase: ACS15_3486; 5'/3'-nucleotidase: surE; 5'-nucleotidase / UDP-sugar diphosphatase: ACS15_2543.
4) Adenosine <=> Inosine. Adenosine + H2O <=> Inosine + Ammonia (R01560, EC 3.5.4.4). Catalysed by purine-nucleoside/S-methyl-5'-thioadenosine phosphorylase / adenosine deaminase: ACS15_1567.
5) Inosine <=> Hypoxanthine. Inosine + Orthophosphate <=> Hypoxanthine + alpha-D-Ribose 1-phosphate (R01863, EC 2.4.2.1). Catalysed by purine-nucleoside/S-methyl-5'-thioadenosine phosphorylase / adenosine deaminase: ACS15_1567; purine/pyrimidine-nucleoside phosphorylase: ACS15_2851.
6) Hypoxanthine <=> Xanthine. Hypoxanthine + NAD+ + H2O <=> Xanthine + NADH + H+ (R01768, EC 1.17.1.4). Catalysed by xanthine dehydrogenase small subunit: xdhA; xanthine dehydrogenase large subunit: xdhB.
7) Xanthine <=> Urate. Reaction R02103 (xdhA, xdhB), as in step 1 of module M00546.

## Guanine ribonucleotide biosynthesis, IMP => GDP,GTP (module M00050, complete in this genome)
1) IMP <=> Xanthosine 5'-phosphate. IMP + NAD+ + H2O <=> Xanthosine 5'-phosphate + NADH + H+ (R01130, EC 1.1.1.205). Catalysed by IMP dehydrogenase: guaB (ACS15_1922).
2) Xanthosine 5'-phosphate <=> GMP. ATP + Xanthosine 5'-phosphate + Ammonia <=> AMP + Diphosphate + GMP (R01230, EC 6.3.5.2). Catalysed by GMP synthase (glutamine-hydrolysing): guaA (ACS15_1920), ACS15_2243. Alternatively: ATP + Xanthosine 5'-phosphate + L-Glutamine + H2O <=> AMP + Diphosphate + GMP + L-Glutamate (R01231, EC 6.3.5.2). Catalysed by GMP synthase (glutamine-hydrolysing): guaA, ACS15_2243.
3) GMP <=> GDP. ATP + GMP <=> ADP + GDP (R00332, EC 2.7.4.8). Catalysed by guanylate kinase: gmk (ACS15_1032).
4) GDP <=> GTP. ATP + GDP <=> ADP + GTP (R00330, EC 2.7.4.6). Catalysed by nucleoside-diphosphate kinase: ndk.

## Pyrimidine ribonucleotide biosynthesis, UMP => UDP/UTP,CDP/CTP (module M00052, complete in this genome)
1) UMP <=> UDP. ATP + UMP <=> ADP + UDP (R00158, EC 2.7.4.22). Catalysed by uridylate kinase: pyrH (ACS15_1948).
2) UDP <=> UTP. ATP + UDP <=> ADP + UTP (R00156, EC 2.7.4.6). Catalysed by nucleoside-diphosphate kinase: ndk.
3) UTP <=> CTP. ATP + UTP + Ammonia <=> ADP + Orthophosphate + CTP (R00571, EC 6.3.4.2). Catalysed by CTP synthase: pyrG (ACS15_2275). Alternatively: ATP + UTP + L-Glutamine + H2O <=> ADP + Orthophosphate + CTP + L-Glutamate (R00573, EC 6.3.4.2). Catalysed by CTP synthase: pyrG.
4) CTP <=> CDP. ATP + CDP <=> ADP + CTP (R00570, EC 2.7.4.6). Catalysed by nucleoside-diphosphate kinase: ndk.

## Tyrosine degradation, tyrosine => homogentisate (module M00044, complete in this genome)
1) L-Tyrosine <=> 3-(4-Hydroxyphenyl)pyruvate. L-Tyrosine + 2-Oxoglutarate <=> 3-(4-Hydroxyphenyl)pyruvate + L-Glutamate (R00734, EC 2.6.1.1, 2.6.1.57, 2.6.1.9). Catalysed by aspartate aminotransferase: ACS15_0697, ACS15_5776; aspartate aminotransferase: ACS15_0804; histidinol-phosphate aminotransferase: ACS15_2503, ACS15_3310, ACS15_3468; aromatic-amino-acid transaminase: ACS15_2391, ACS15_4327.
2) 3-(4-Hydroxyphenyl)pyruvate <=> Homogentisate. 3-(4-Hydroxyphenyl)pyruvate + Oxygen <=> Homogentisate + CO2 (R02521, EC 1.13.11.27). Catalysed by 4-hydroxyphenylpyruvate dioxygenase: hppD (ACS15_3489), ACS15_4245.
3) Homogentisate <=> 4-Maleylacetoacetate. Homogentisate + Oxygen <=> 4-Maleylacetoacetate (R02519, EC 1.13.11.5). Catalysed by homogentisate 1,2-dioxygenase: hmgA (ACS15_4662).
4) 4-Maleylacetoacetate <=> 4-Fumarylacetoacetate (R03181, EC 5.2.1.2). Catalysed by maleylacetoacetate isomerase: maiA (ACS15_0348).
5) 4-Fumarylacetoacetate <=> Acetoacetate + Fumarate. Acetoacetate + Fumarate <=> 4-Fumarylacetoacetate + H2O (R01364, EC 3.7.1.2). Catalysed by fumarylacetoacetase: fahA (ACS15_4663); fumarylacetoacetate (FAA) hydrolase: ACS15_0225.

## Pantothenate biosynthesis, valine/L-aspartate => pantothenate (module M00119, complete in this genome)
1) L-Valine <=> 3-Methyl-2-oxobutanoic acid. Reaction R01214 (ilvE), as in step 5 of module M00019.
2) 3-Methyl-2-oxobutanoic acid <=> 2-Dehydropantoate. 5,10-Methylenetetrahydrofolate + 3-Methyl-2-oxobutanoic acid + H2O <=> Tetrahydrofolate + 2-Dehydropantoate (R01226, EC 2.1.2.11). Catalysed by 3-methyl-2-oxobutanoate hydroxymethyltransferase: ACS15_2876, ACS15_4276.
3) 2-Dehydropantoate <=> (R)-Pantoate. (R)-Pantoate + NADP+ <=> 2-Dehydropantoate + NADPH + H+ (R02472, EC 1.1.1.169). Catalysed by 2-dehydropantoate 2-reductase: ACS15_0083, ACS15_0986, ACS15_1408, ACS15_3667, ACS15_5279.
4) New starting compound: L-Aspartate <=> beta-Alanine. L-Aspartate <=> beta-Alanine + CO2 (R00489, EC 4.1.1.11). Catalysed by aspartate 1-decarboxylase: panD (ACS15_3011).
5) (R)-Pantoate + beta-Alanine <=> Pantothenate. ATP + (R)-Pantoate + beta-Alanine <=> AMP + Diphosphate + Pantothenate (R02473, EC 6.3.2.1). Catalysed by pantoate--beta-alanine ligase: panC (ACS15_2630).

## Pentose phosphate pathway, non-oxidative phase, fructose-6P => ribose-5P (module M00007, complete in this genome)
1) D-Fructose 6-phosphate + D-Glyceraldehyde 3-phosphate <=> D-Erythrose 4-phosphate + D-Xylulose 5-phosphate (R01067, EC 2.2.1.1). Catalysed by transketolase: tkt (ACS15_3032).
2) D-Erythrose 4-phosphate + D-Fructose 6-phosphate <=> Sedoheptulose 7-phosphate + D-Glyceraldehyde 3-phosphate. Sedoheptulose 7-phosphate + D-Glyceraldehyde 3-phosphate <=> D-Erythrose 4-phosphate + D-Fructose 6-phosphate (R08575, EC 2.2.1.2). Catalysed by transaldolase: tal (ACS15_2134).
3) Sedoheptulose 7-phosphate + D-Glyceraldehyde 3-phosphate <=> D-Ribose 5-phosphate + D-Xylulose 5-phosphate (R01641, EC 2.2.1.1). Catalysed by transketolase: tkt.
4) D-Xylulose 5-phosphate <=> D-Ribulose 5-phosphate. D-Ribulose 5-phosphate <=> D-Xylulose 5-phosphate (R01529, EC 5.1.3.1). Catalysed by ribulose-phosphate 3-epimerase: rpe (ACS15_3186).
5) D-Ribulose 5-phosphate <=> D-Ribose 5-phosphate. D-Ribose 5-phosphate <=> D-Ribulose 5-phosphate (R01056, EC 5.3.1.6). Catalysed by ribose 5-phosphate isomerase A: rpiA (ACS15_2133).

## Coenzyme A biosynthesis, pantothenate => CoA (module M00120, complete in this genome)
1) Pantothenate <=> D-4'-Phosphopantothenate. ATP + Pantothenate <=> ADP + D-4'-Phosphopantothenate (R03018, EC 2.7.1.33). Catalysed by type III pantothenate kinase: coaX (ACS15_0238).
2) D-4'-Phosphopantothenate <=> (R)-4'-Phosphopantothenoyl-L-cysteine. CTP + D-4'-Phosphopantothenate + L-Cysteine <=> CMP + Diphosphate + (R)-4'-Phosphopantothenoyl-L-cysteine (R04231, EC 6.3.2.5). Catalysed by phosphopantothenoylcysteine decarboxylase / phosphopantothenate---cysteine ligase: coaBC (ACS15_2753).
3) (R)-4'-Phosphopantothenoyl-L-cysteine <=> Pantetheine 4'-phosphate. (R)-4'-Phosphopantothenoyl-L-cysteine <=> Pantetheine 4'-phosphate + CO2 (R03269, EC 4.1.1.36). Catalysed by phosphopantothenoylcysteine decarboxylase / phosphopantothenate---cysteine ligase: coaBC.
4) Pantetheine 4'-phosphate <=> Dephospho-CoA. ATP + Pantetheine 4'-phosphate <=> Diphosphate + Dephospho-CoA (R03035, EC 2.7.7.3). Catalysed by pantetheine-phosphate adenylyltransferase: coaD (ACS15_0353).
5) Dephospho-CoA <=> CoA. ATP + Dephospho-CoA <=> ADP + CoA (R00130, EC 2.7.1.24). Catalysed by dephospho-CoA kinase: coaE (ACS15_3126).

## Biotin biosynthesis, pimeloyl-ACP/CoA => biotin (module M00123, complete in this genome)
1) Pimeloyl-[acyl-carrier protein] <=> 8-Amino-7-oxononanoate. Pimeloyl-[acyl-carrier protein] + L-Alanine <=> 8-Amino-7-oxononanoate + Acyl-carrier protein + CO2 (R10124, EC 2.3.1.47). Catalysed by 8-amino-7-oxononanoate synthase: bioF (ACS15_1743).
2) New starting compound: Pimeloyl-CoA <=> 8-Amino-7-oxononanoate. Pimeloyl-CoA + L-Alanine <=> 8-Amino-7-oxononanoate + CoA + CO2 (R03210, EC 2.3.1.47). Catalysed by 8-amino-7-oxononanoate synthase: bioF.
3) 8-Amino-7-oxononanoate <=> 7,8-Diaminononanoate. S-Adenosyl-L-methionine + 8-Amino-7-oxononanoate <=> S-Adenosyl-4-methylthio-2-oxobutanoate + 7,8-Diaminononanoate (R03231, EC 2.6.1.62). Catalysed by adenosylmethionine---8-amino-7-oxononanoate aminotransferase: bioA (ACS15_1744).
4) 7,8-Diaminononanoate <=> Dethiobiotin. ATP + 7,8-Diaminononanoate + CO2 <=> ADP + Orthophosphate + Dethiobiotin (R03182, EC 6.3.3.3). Catalysed by dethiobiotin synthetase: bioD (ACS15_1742).
5) Dethiobiotin <=> Biotin. Dethiobiotin + Sulfur donor + 2 S-Adenosyl-L-methionine + 2 e- + 2 H+ <=> Biotin + 2 L-Methionine + 2 5'-Deoxyadenosine (R01078, EC 2.8.1.6). Catalysed by biotin synthase: bioB (ACS15_0185).

## Homoprotocatechuate degradation, homoprotocatechuate => 2-oxohept-3-enedioate (module M00533, complete in this genome)
1) 3,4-Dihydroxyphenylacetate <=> 2-Hydroxy-5-carboxymethylmuconate semialdehyde. 3,4-Dihydroxyphenylacetate + Oxygen <=> 2-Hydroxy-5-carboxymethylmuconate semialdehyde (R03303, EC 1.13.11.15). Catalysed by 3,4-dihydroxyphenylacetate 2,3-dioxygenase: hpaD (ACS15_1522).
2) 2-Hydroxy-5-carboxymethylmuconate semialdehyde <=> 5-Carboxymethyl-2-hydroxymuconate. 2-Hydroxy-5-carboxymethylmuconate semialdehyde + NAD+ + H2O <=> 5-Carboxymethyl-2-hydroxymuconate + NADH + H+ (R04418, EC 1.2.1.60). Catalysed by 5-carboxymethyl-2-hydroxymuconic-semialdehyde dehydrogenase: hpaE (ACS15_1521).
3) 5-Carboxymethyl-2-hydroxymuconate <=> 5-Carboxy-2-oxohept-3-enedioate (R04379, EC 5.3.3.10). Catalysed by 5-carboxymethyl-2-hydroxymuconate isomerase: ACS15_0042, ACS15_1523, ACS15_2661.
4) 5-Carboxy-2-oxohept-3-enedioate <=> 2-Hydroxyhepta-2,4-dienedioate. 5-Carboxy-2-oxohept-3-enedioate <=> 2-Hydroxyhepta-2,4-dienedioate + CO2 (R04380, EC 4.1.1.68). Catalysed by 5-oxopent-3-ene-1,2,5-tricarboxylate decarboxylase / 2-hydroxyhepta-2,4-diene-1,7-dioate isomerase: ACS15_1519, ACS15_1520.
5) 2-Hydroxyhepta-2,4-dienedioate <=> 2-Oxohept-3-enedioate. 2-Oxohept-3-enedioate <=> 2-Hydroxyhepta-2,4-dienedioate (R04134, EC 5.3.3.-). Catalysed by 5-oxopent-3-ene-1,2,5-tricarboxylate decarboxylase / 2-hydroxyhepta-2,4-diene-1,7-dioate isomerase: ACS15_1519, ACS15_1520.

## Galactonate degradation, De Ley-Doudoroff pathway, galactonate => glycerate-3P (module M00552, complete in this genome)
1) D-Galactonate <=> 2-Dehydro-3-deoxy-D-galactonate. D-Galactonate <=> 2-Dehydro-3-deoxy-D-galactonate + H2O (R03033, EC 4.2.1.6). Catalysed by galactonate dehydratase: dgoD (ACS15_3033), ACS15_3982.
2) 2-Dehydro-3-deoxy-D-galactonate <=> 2-Dehydro-3-deoxy-6-phospho-D-galactonate. ATP + 2-Dehydro-3-deoxy-D-galactonate <=> ADP + 2-Dehydro-3-deoxy-6-phospho-D-galactonate (R03387, EC 2.7.1.58). Catalysed by 2-dehydro-3-deoxygalactonokinase: ACS15_3042.
3) 2-Dehydro-3-deoxy-6-phospho-D-galactonate <=> D-Glyceraldehyde 3-phosphate. 2-Dehydro-3-deoxy-6-phospho-D-galactonate <=> Pyruvate + D-Glyceraldehyde 3-phosphate (R01064, EC 4.1.2.21). Catalysed by 2-dehydro-3-deoxyphosphogalactonate aldolase: dgoA (ACS15_3034).
4) D-Glyceraldehyde 3-phosphate <=> 3-Phospho-D-glyceroyl phosphate. Reaction R01061 (gap), as in step 5 of module M00003.
5) 3-Phospho-D-glyceroyl phosphate <=> 3-Phospho-D-glycerate. Reaction R01512 (ACS15_0609), as in step 4 of module M00003.

## Molybdenum cofactor biosynthesis, GTP => molybdenum cofactor (module M00880, complete in this genome)
1) GTP <=> (8S)-3',8-Cyclo-7,8-dihydroguanosine 5'-triphosphate. GTP + S-Adenosyl-L-methionine + Reduced acceptor <=> (8S)-3',8-Cyclo-7,8-dihydroguanosine 5'-triphosphate + 5'-Deoxyadenosine + L-Methionine + Acceptor (R09394, EC 4.1.99.22). Catalysed by GTP 3',8-cyclase: moaA (ACS15_2360).
2) (8S)-3',8-Cyclo-7,8-dihydroguanosine 5'-triphosphate <=> Precursor Z. (8S)-3',8-Cyclo-7,8-dihydroguanosine 5'-triphosphate + H2O <=> Precursor Z + Diphosphate (R11372, EC 4.6.1.17). Catalysed by cyclic pyranopterin monophosphate synthase: moaC (ACS15_0598).
3) Precursor Z <=> Molybdopterin. Precursor Z + 2 Thiocarboxy-[sulfur-carrier protein] <=> Molybdopterin + 2 Sulfur-carrier protein (R09395, EC 2.8.1.12). Catalysed by molybdopterin synthase catalytic subunit: ACS15_2036, ACS15_4255.
4) Molybdopterin <=> Adenylated molybdopterin. ATP + Molybdopterin <=> Diphosphate + Adenylated molybdopterin (R09726, EC 2.7.7.75). Catalysed by molybdopterin adenylyltransferase: ACS15_2461.
5) Adenylated molybdopterin <=> Molybdoenzyme molybdenum cofactor. Adenylated molybdopterin + Molybdate <=> Molybdoenzyme molybdenum cofactor + AMP + H2O (R09735, EC 2.10.1.1). Catalysed by molybdopterin molybdotransferase: ACS15_2038, ACS15_2362.

## Adenine ribonucleotide biosynthesis, IMP => ADP,ATP (module M00049, complete in this genome)
1) IMP <=> N6-(1,2-Dicarboxyethyl)-AMP. GTP + IMP + L-Aspartate <=> GDP + Orthophosphate + N6-(1,2-Dicarboxyethyl)-AMP (R01135, EC 6.3.4.4). Catalysed by adenylosuccinate synthase: purA (ACS15_2140).
2) N6-(1,2-Dicarboxyethyl)-AMP <=> AMP. N6-(1,2-Dicarboxyethyl)-AMP <=> Fumarate + AMP (R01083, EC 4.3.2.2). Catalysed by adenylosuccinate lyase: purB.
3) AMP <=> ADP. ATP + AMP <=> 2 ADP (R00127, EC 2.7.4.3). Catalysed by adenylate kinase: adk (ACS15_2832).
4) ADP <=> ATP. ATP + NDP <=> ADP + Nucleoside triphosphate (R00331, EC 2.7.4.6). Catalysed by nucleoside-diphosphate kinase: ndk.

## CMP-KDO biosynthesis, ribulose-5P => CMP-KDO (module M00063, complete in this genome)
1) D-Ribulose 5-phosphate <=> D-Arabinose 5-phosphate. D-Arabinose 5-phosphate <=> D-Ribulose 5-phosphate (R01530, EC 5.3.1.13). Catalysed by arabinose-5-phosphate isomerase: ACS15_0379.
2) D-Arabinose 5-phosphate <=> 3-Deoxy-D-manno-octulosonate 8-phosphate. 3-Deoxy-D-manno-octulosonate 8-phosphate + Orthophosphate <=> Phosphoenolpyruvate + D-Arabinose 5-phosphate + H2O (R03254, EC 2.5.1.55). Catalysed by 2-dehydro-3-deoxyphosphooctonate aldolase (KDO 8-P synthase): kdsA (ACS15_2274).
3) 3-Deoxy-D-manno-octulosonate 8-phosphate <=> 3-Deoxy-D-manno-octulosonate. 3-Deoxy-D-manno-octulosonate 8-phosphate + H2O <=> 3-Deoxy-D-manno-octulosonate + Orthophosphate (R03350, EC 3.1.3.45). Catalysed by 3-deoxy-D-manno-octulosonate 8-phosphate phosphatase (KDO 8-P phosphatase): ACS15_0378.
4) 3-Deoxy-D-manno-octulosonate <=> CMP-3-deoxy-D-manno-octulosonate. CTP + 3-Deoxy-D-manno-octulosonate <=> Diphosphate + CMP-3-deoxy-D-manno-octulosonate (R03351, EC 2.7.7.38). Catalysed by 3-deoxy-manno-octulosonate cytidylyltransferase (CMP-KDO synthetase): kdsB (ACS15_2831).

## Histidine degradation, histidine => N-formiminoglutamate => glutamate (module M00045, complete in this genome)
1) L-Histidine <=> Urocanate. L-Histidine <=> Urocanate + Ammonia (R01168, EC 4.3.1.3). Catalysed by histidine ammonia-lyase: hutH (ACS15_2892).
2) Urocanate <=> 4-Imidazolone-5-propanoate. 4-Imidazolone-5-propanoate <=> Urocanate + H2O (R02914, EC 4.2.1.49). Catalysed by urocanate hydratase: hutU (ACS15_2893).
3) 4-Imidazolone-5-propanoate <=> N-Formimino-L-glutamate. 4-Imidazolone-5-propanoate + H2O <=> N-Formimino-L-glutamate (R02288, EC 3.5.2.7). Catalysed by imidazolonepropionase: hutI (ACS15_2890).
4) N-Formimino-L-glutamate <=> N-Formyl-L-glutamate. Reaction R02286. No gene is listed for this step.
5) N-Formyl-L-glutamate <=> L-Glutamate. Reaction R00525. No gene is listed for this step.
Alternative to steps 4-5: N-Formimino-L-glutamate <=> L-Glutamate. N-Formimino-L-glutamate + H2O <=> L-Glutamate + Formamide (R02285, EC 3.5.3.8). Catalysed by formiminoglutamase: ACS15_2815, ACS15_2891.

## Entner-Doudoroff pathway, glucose-6P => glyceraldehyde-3P + pyruvate (module M00008, complete in this genome)
1) beta-D-Glucose 6-phosphate <=> D-Glucono-1,5-lactone 6-phosphate. beta-D-Glucose 6-phosphate + NADP+ <=> D-Glucono-1,5-lactone 6-phosphate + NADPH + H+ (R02736, EC 1.1.1.363, 1.1.1.49). Catalysed by glucose-6-phosphate 1-dehydrogenase: zwf (ACS15_5327).
2) D-Glucono-1,5-lactone 6-phosphate <=> 6-Phospho-D-gluconate. D-Glucono-1,5-lactone 6-phosphate + H2O <=> 6-Phospho-D-gluconate (R02035, EC 3.1.1.31). Catalysed by 6-phosphogluconolactonase: pgl (ACS15_5326); 6-phosphogluconolactonase: ACS15_3848.
3) 6-Phospho-D-gluconate <=> 2-Dehydro-3-deoxy-6-phospho-D-gluconate. 6-Phospho-D-gluconate <=> 2-Dehydro-3-deoxy-6-phospho-D-gluconate + H2O (R02036, EC 4.2.1.12). Catalysed by phosphogluconate dehydratase: edd (ACS15_5328).
4) 2-Dehydro-3-deoxy-6-phospho-D-gluconate <=> D-Glyceraldehyde 3-phosphate + Pyruvate (R05605, EC 4.1.2.14). Catalysed by 2-dehydro-3-deoxyphosphogluconate aldolase / (4S)-4-hydroxy-2-oxoglutarate aldolase: eda (ACS15_4116).

## Glycine cleavage system (module M00621, complete in this genome)
1) Glycine + Lipoylprotein <=> [Protein]-S8-aminomethyldihydrolipoyllysine + CO2 (R03425, EC 1.4.4.2). Catalysed by glycine cleavage system P protein (glycine dehydrogenase): gcvP (ACS15_3589).
2) [Protein]-S8-aminomethyldihydrolipoyllysine + Tetrahydrofolate <=> Dihydrolipoylprotein + 5,10-Methylenetetrahydrofolate + Ammonia (R04125, EC 2.1.2.10). Catalysed by glycine cleavage system T protein (aminomethyltransferase): gcvT (ACS15_3587).
3) Dihydrolipoylprotein <=> Lipoylprotein. Dihydrolipoylprotein + NAD+ <=> Lipoylprotein + NADH + H+ (R03815, EC 1.8.1.4). Catalysed by dihydrolipoyl dehydrogenase: ACS15_1537, ACS15_2101.
4) From the substrate of step 2: Glycine + Tetrahydrofolate <=> Ammonia + 5,10-Methylenetetrahydrofolate. Glycine + Tetrahydrofolate + NAD+ <=> 5,10-Methylenetetrahydrofolate + Ammonia + CO2 + NADH + H+ (R01221, EC 1.4.1.27). Catalysed by glycine cleavage system P protein (glycine dehydrogenase): gcvP; dihydrolipoyl dehydrogenase: ACS15_1537, ACS15_2101; glycine cleavage system T protein (aminomethyltransferase): gcvT; glycine cleavage system H protein: gcvH (ACS15_3588).

## Catechol ortho-cleavage, catechol => 3-oxoadipate (module M00568, complete in this genome)
1) Catechol <=> cis,cis-Muconate. Catechol + Oxygen <=> cis,cis-Muconate (R00817, EC 1.13.11.1). Catalysed by catechol 1,2-dioxygenase: catA (ACS15_1758).
2) cis,cis-Muconate <=> (S)-5-Oxo-2,5-dihydrofuran-2-acetate (R06989, EC 5.5.1.1). Catalysed by muconate cycloisomerase: ACS15_1760.
3) (S)-5-Oxo-2,5-dihydrofuran-2-acetate <=> 2-Oxo-2,3-dihydrofuran-5-acetate (R06990, EC 5.3.3.4). Catalysed by muconolactone D-isomerase: catC (ACS15_1759).
4) 2-Oxo-2,3-dihydrofuran-5-acetate <=> 3-Oxoadipate. 2-Oxo-2,3-dihydrofuran-5-acetate + H2O <=> 3-Oxoadipate (R02991, EC 3.1.1.24). Catalysed by 3-oxoadipate enol-lactonase: ACS15_0221, pcaD (ACS15_0918), ACS15_4879.

## Leucine biosynthesis, 2-oxoisovalerate => 2-oxoisocaproate (module M00432, complete in this genome)
1) 3-Methyl-2-oxobutanoic acid + Acetyl-CoA <=> alpha-Isopropylmalate. alpha-Isopropylmalate + CoA <=> Acetyl-CoA + 3-Methyl-2-oxobutanoic acid + H2O (R01213, EC 2.3.3.13). Catalysed by 2-isopropylmalate synthase: ACS15_1091, ACS15_5159.
2) alpha-Isopropylmalate => (2R,3S)-3-Isopropylmalate. alpha-Isopropylmalate <=> 2-Isopropylmaleate + H2O (R03968, EC 4.2.1.33). Catalysed by 3-isopropylmalate/(R)-2-methylmalate dehydratase large subunit: ACS15_1179, ACS15_4801, ACS15_5309; 3-isopropylmalate/(R)-2-methylmalate dehydratase small subunit: ACS15_1180, ACS15_4802, ACS15_5310. Then: (2R,3S)-3-Isopropylmalate <=> 2-Isopropylmaleate + H2O (R04001, EC 4.2.1.33). Catalysed by 3-isopropylmalate/(R)-2-methylmalate dehydratase large subunit: ACS15_1179, ACS15_4801, ACS15_5309; 3-isopropylmalate/(R)-2-methylmalate dehydratase small subunit: ACS15_1180, ACS15_4802, ACS15_5310.
3) (2R,3S)-3-Isopropylmalate <=> 4-Methyl-2-oxopentanoate. (2R,3S)-3-Isopropylmalate + NAD+ <=> (2S)-2-Isopropyl-3-oxosuccinate + NADH + H+ (R04426, EC 1.1.1.85). Catalysed by 3-isopropylmalate dehydrogenase: leuB (ACS15_1181). Then: 4-Methyl-2-oxopentanoate + CO2 <=> (2S)-2-Isopropyl-3-oxosuccinate (R01652). Non-enzymatic.

## Fatty acid biosynthesis, initiation (module M00082, complete in this genome)
1) Acetyl-CoA <=> Malonyl-CoA. ATP + Acetyl-CoA + HCO3- <=> ADP + Orthophosphate + Malonyl-CoA (R00742, EC 6.4.1.2). Catalysed by acetyl-CoA carboxylase, biotin carboxylase subunit: accC (ACS15_3069); acetyl-CoA carboxylase carboxyl transferase subunit alpha: accA (ACS15_2230); acetyl-CoA carboxylase carboxyl transferase subunit beta: accD (ACS15_1190); acetyl-CoA carboxylase biotin carboxyl carrier protein: accB (ACS15_3068).
2) Malonyl-CoA <=> Malonyl-[acyl-carrier protein]. Malonyl-CoA + Acyl-carrier protein <=> CoA + Malonyl-[acyl-carrier protein] (R01626, EC 2.3.1.39). Catalysed by [acyl-carrier-protein] S-malonyltransferase: fabD (ACS15_2348).
3) From the substrate of step 1: Acetyl-CoA <=> Acetyl-[acyl-carrier protein]. Reaction R01624. No gene is listed for this step.
4) Acetyl-[acyl-carrier protein] + Malonyl-[acyl-carrier protein] <=> Acetoacetyl-[acp]. Reaction R04355 (ACS15_0415, fabF), as in step 1 of module M00083.
Alternative to steps 3-4: Acetyl-CoA + Malonyl-[acyl-carrier protein] <=> Acetoacetyl-[acp]. Acetyl-CoA + Malonyl-[acyl-carrier protein] <=> Acetoacetyl-[acp] + CoA + CO2 (R10707, EC 2.3.1.180). Catalysed by 3-oxoacyl-[acyl-carrier-protein] synthase III: fabH (ACS15_2349), ACS15_5262, ACS15_5263, ACS15_5790.

## dTDP-L-Rha biosynthesis, Glc-1P => dTDP-L-Rha (module M00793, complete in this genome)
1) D-Glucose 1-phosphate <=> dTDP-glucose. dTTP + D-Glucose 1-phosphate <=> Diphosphate + dTDP-glucose (R02328, EC 2.7.7.24). Catalysed by glucose-1-phosphate thymidylyltransferase: rfbA (ACS15_0753).
2) dTDP-glucose <=> dTDP-4-oxo-6-deoxy-D-glucose. dTDP-glucose <=> dTDP-4-oxo-6-deoxy-D-glucose + H2O (R06513, EC 4.2.1.46). Catalysed by dTDP-glucose 4,6-dehydratase: rfbB (ACS15_0751).
3) dTDP-4-oxo-6-deoxy-D-glucose <=> dTDP-4-dehydro-beta-L-rhamnose (R06514, EC 5.1.3.13). Catalysed by dTDP-4-dehydrorhamnose 3,5-epimerase: rfbC (ACS15_5103).
4) dTDP-4-dehydro-beta-L-rhamnose <=> dTDP-L-rhamnose. dTDP-L-rhamnose + NADP+ <=> dTDP-4-dehydro-beta-L-rhamnose + NADPH + H+ (R02777, EC 1.1.1.133). Catalysed by dTDP-4-dehydrorhamnose reductase: rfbD (ACS15_0752).

## Lipoic acid biosynthesis, plants and bacteria, octanoyl-ACP => dihydrolipoyl-E2/H (module M00881, complete in this genome)
1) Octanoyl-[acp] <=> [Lipoyl-carrier protein E2]-N6-octanoyl-L-lysine. Octanoyl-[acp] + Lipoyl-carrier protein E2 <=> [Lipoyl-carrier protein E2]-N6-octanoyl-L-lysine + Acyl-carrier protein (R12427, EC 2.3.1.181). Catalysed by lipoyl(octanoyl) transferase: lipB (ACS15_0258).
2) [Lipoyl-carrier protein E2]-N6-octanoyl-L-lysine <=> Enzyme N6-(dihydrolipoyl)lysine. [Lipoyl-carrier protein E2]-N6-octanoyl-L-lysine + [Fe-S] cluster scaffold protein carrying a [4Fe-4S]2+ cluster + 2 S-Adenosyl-L-methionine + 2 Reduced [2Fe-2S] ferredoxin + 8 H+ <=> Enzyme N6-(dihydrolipoyl)lysine + [Fe-S] cluster scaffold protein + 2 Hydrogen sulfide + 4 Fe2+ + 2 L-Methionine + 2 5'-Deoxyadenosine + 2 Oxidized [2Fe-2S] ferredoxin (R12423, EC 2.8.1.8). Catalysed by lipoyl synthase: ACS15_0257.
3) From the substrate of step 1: Octanoyl-[acp] <=> [Glycine cleavage system H]-N6-octanoyl-L-lysine. Octanoyl-[acp] + Glycine cleavage system H <=> [Glycine cleavage system H]-N6-octanoyl-L-lysine + Acyl-carrier protein (R12428, EC 2.3.1.181). Catalysed by lipoyl(octanoyl) transferase: lipB.
4) [Glycine cleavage system H]-N6-octanoyl-L-lysine <=> Dihydrolipoylprotein. [Glycine cleavage system H]-N6-octanoyl-L-lysine + [Fe-S] cluster scaffold protein carrying a [4Fe-4S]2+ cluster + 2 S-Adenosyl-L-methionine + 2 Reduced [2Fe-2S] ferredoxin + 8 H+ <=> Dihydrolipoylprotein + [Fe-S] cluster scaffold protein + 2 Hydrogen sulfide + 4 Fe2+ + 2 L-Methionine + 2 5'-Deoxyadenosine + 2 Oxidized [2Fe-2S] ferredoxin (R12424, EC 2.8.1.8). Catalysed by lipoyl synthase: ACS15_0257.

## Guanine ribonucleotide degradation, GMP => Urate (module M00959, complete in this genome)
1) GMP <=> Guanosine. GMP + H2O <=> Guanosine + Orthophosphate (R01227, EC 3.1.3.5). Catalysed by 5'-nucleotidase: ACS15_3486; 5'/3'-nucleotidase: surE; 5'-nucleotidase / UDP-sugar diphosphatase: ACS15_2543.
